m9-EX_T4hcinnm_e:2.02-EX_fer_e:1.4505Context_Model (extrevaro/e-merlin): Cofactor and Prosthetic Group Biosynthesis,  Pyrroloquinoline quinone biosynthesis
Organism: Pseudomonas putida KT2440
6 reactions and 4 genes.
The model file names no subsystems; reactions are grouped by the subsystem or pathway that their identifiers have in BiGG, VMH, KEGG or MetaCyc, so a group may be only a fragment of its pathway.

1. Peptide pqqA ligase  glutamate tyrosine ligase (PQQAC)
   Peptide pqqA from Pseudomonas putida MWTKPAYTDLRIGFEVTMYFANR → 2 H+ + Peptide pqqA from pseudomonas cycled  (cytosol)
   Genes: PP_0376 and PP_0380

2. PqqF endopeptidase (PQQFEP)
   4 H2O + Peptide pqqA from pseudomonas cycled → 2 amino 4 5 2 amino 2 carboxylatoethyl 2 hydroxyphenylpentanedioate + Tripeptide derivated from pqq biosynthesis  (cytosol)
   Genes: PP_0381

3. Pyrroloquinolone quinone biosynthesis  3pqq (3PQQS)
   2 amino 4 5 2 amino 2 carboxylatoethyl 2 hydroxyphenylpentanedioate ⇌ 2 amino 4 3 2 amino 2 carboxylatoethyl 6 oxocyclohexa 1 4 dien 1 ylpentanedioate  (cytosol)

4. Pyrroloquinoline quinone biosynthesis  2pqq (2PQQS)
   2 amino 4 3 2 amino 2 carboxylatoethyl 6 oxocyclohexa 1 4 dien 1 ylpentanedioate ⇌ 6 2 amino 2 carboxylatoethyl 1 2 3 4 tetrahydroquinoline 2 4 dicarboxylate + H2O  (cytosol)

5. Pyrroloquinoline quinone biosynthesis  1pqq (1PQQS)
   6 2 amino 2 carboxylatoethyl 1 2 3 4 tetrahydroquinoline 2 4 dicarboxylate + O2 ⇌ 6 2 amino 2 carboxylatoethyl 7 hydroxy 8 oxo 1 2 3 4 7 8 hexahydroquinoline 2 4 dicarboxylate  (cytosol)

6. Pyrroloquinoline quinone synthase (PQQH2S)
   6 2 amino 2 carboxylatoethyl 7 hydroxy 8 oxo 1 2 3 4 7 8 hexahydroquinoline 2 4 dicarboxylate + 3 O2 ⇌ 2 Hydrogen peroxide + 2 H2O + Reduced pyrroloquinoline-quinone  (cytosol)
   Genes: PP_0378